fumarateaerobicNH4 (SBRG/MetPath): Unassigned
Organism: Escherichia coli str. K-12 substr. MG1655
27 reactions and 34 genes.

- Trans-Aconitate <-> Cis-Aconitate in the cytosol. Aconitate isomerase (spontaneous) (EC 5.3.3.7), spontaneous (no gene).
- Trans-Aconitate + S-Adenosyl-L-methionine -> E-3-carboxy-2-pentenedioate 6-methyl ester + S-Adenosyl-L-homocysteine in the cytosol. Trans-aconitate methyltransferase (EC 2.1.1.144), encoded by tam [b1519].
- Applipoprotein + Phosphatidylethanolamine (dihexadecanoyl, n-C16:0) -> 2-Acyl-sn-glycero-3-phosphoethanolamine (n-C16:0) + Lipoprotein in the periplasm. Apolipoprotein N-acyltransferase (phosphatidylethanolamine, periplasm), encoded by lnt [b0657] and lpp [b1677].
- Applipoprotein + Phosphatidylglycerol (dihexadecanoyl, n-C16:0) -> 2-Acyl-sn-glycero-3-phosphoglycerol (n-C16:0) + Lipoprotein in the periplasm. Apolipoprotein N-acyltransferase (phosphatidylglycerol, periplasm), encoded by lnt [b0657] and lpp [b1677].
- ATP + H2O -> ADP + H+ + Phosphate in the cytosol. ATP maintenance requirement (EC 3.6.1.15, 3.6.1.3, 3.6.1.5), no gene assigned.
- 2 Hydrogen peroxide -> 2 H2O + O2 in the cytosol. Catalase (EC 1.11.1.21, 1.11.1.6), encoded by katE [b1732] or katG [b3942]. Closed in the default model.
- ATP + CO2 + Ammonium <-> ADP + Carbamoyl phosphate + 2 H+ in the cytosol. Carbamate kinase (EC 2.7.2.2), encoded by ybcF [b0521] or yahI [b0323] or yqeA [b2874].
- Choline + NAD+ -> Betaine aldehyde + H+ + NADH in the cytosol. Choline dehydrogenase (EC 1.1.1, 1.1.1.1), encoded by betA [b0311].
- Betaine aldehyde + H2O + NAD+ -> Glycine betaine + 2 H+ + NADH in the cytosol. Betaine-aldehyde dehydrogenase (EC 1.2.1.8), encoded by betB [b0312].
- Betaine aldehyde + H2O + NADP+ -> Glycine betaine + 2 H+ + NADPH in the cytosol. Betaine-aldehyde dehydrogenase (EC 1.2.1.8), encoded by betB [b0312].
- Hydrogen cyanide + Thiosulfate -> H+ + Sulfite + Thiocyanate in the cytosol. Cyanide sulfurtransferase (EC 2.8.1.1), encoded by glpE [b3425].
- Ubiquinone-8 [cytosol] + Periplasmic protein disulfide isomerase I (reduced) [periplasm] -> Ubiquinol-8 [cytosol] + Periplasmic protein disulfide isomerase I (oxidized) [periplasm]. DsbA protein reoxidation reaction (aerobic), encoded by dsbA [b3860] and dsbB [b1185].
- Menaquinone 8 [cytosol] + Periplasmic protein disulfide isomerase I (reduced) [periplasm] -> Menaquinol 8 [cytosol] + Periplasmic protein disulfide isomerase I (oxidized) [periplasm]. DsbA protein reoxidation reaction (anaerobic), encoded by dsbA [b3860] and dsbB [b1185].
- Protein disulfide isomerase II (oxidized) + 2 Reduced glutathione -> Protein disulfide isomerase II (reduced) + Oxidized glutathione in the periplasm. DsbC:glutathione thiotransferase, encoded by dsbC [b2893].
- Fused thiol:disulfide interchange protein (oxidized) + Reduced thioredoxin -> Fused thiol:disulfide interchange protein (reduced) + Oxidized thioredoxin in the cytosol. DsbD reductase, encoded by (dsbD [b4136] and trxC [b2582]) or (dsbD [b4136] and trxA [b3781]).
- Periplasmic disulfide isomerase/thiol-disulphide oxidase (oxidized) + 2 Reduced glutathione -> Periplasmic disulfide isomerase/thiol-disulphide oxidase (reduced) + Oxidized glutathione in the periplasm. DsbG:glutathione thiotransferase, encoded by dsbG [b0604].
- 2 Flavodoxin semi oxidized + NADPH -> 2 Flavodoxin reduced + H+ + NADP+ in the cytosol. Flavodoxin reductase (NADPH), encoded by (fldA [b0684] and fpr [b3924]) or (fldB [b2895] and fpr [b3924]).
- Glutaredoxin (oxidized) + 2 Reduced glutathione -> Glutaredoxin (reduced) + Oxidized glutathione in the cytosol. Glutaredoxin reductase (EC 1.8.4.2), encoded by grxB [b1064] or grxC [b3610] or grxD [b1654] or grxA [b0849].
- 2 Reduced glutathione + Hydrogen peroxide -> Oxidized glutathione + 2 H2O in the cytosol. Glutathione peridoxase (EC 1.11.1.9), encoded by btuE [b1710].
- CO2 + H2O <-> H+ + Bicarbonate in the cytosol. HCO3 equilibration reaction (EC 4.2.1.1), encoded by can [b0126] or cynT [b0339].
- Oxalureate + Phosphate -> Carbamoyl phosphate + Oxamate in the cytosol. Oxamate transcarbamoylase (EC 2.1.3.5), no gene assigned.
- H2O + Phosphonate -> H2 + Phosphate in the periplasm. Phosphonate hydrogenase (periplasm), encoded by phoA [b0383].
- ATP + H2O + Selenide -> AMP + Phosphate + Selenophosphate in the cytosol. Selenophosphate synthase (EC 2.7.9.3), encoded by selD [b1764].
- 2 H+ + 2 Superoxide anion -> Hydrogen peroxide + O2 in the cytosol. Superoxide dismutase (EC 1.15.1.1), encoded by sodA [b3908] or sodB [b1656]. Closed in the default model.
- 2 H+ + 2 Superoxide anion -> Hydrogen peroxide + O2 in the periplasm. Superoxide dismutase (EC 1.15.1.1), encoded by sodC [b1646]. Closed in the default model.
- Hydrogen peroxide + Reduced thioredoxin -> 2 H2O + Oxidized thioredoxin in the cytosol. Hydrogen peroxide reductase (thioredoxin) (EC 1.11.1.15, 1.11.1.16), encoded by (bcp [b2480] and trxA [b3781]) or (bcp [b2480] and trxC [b2582]) or btuE [b1710].
- 2 H2O + O2 + Urate -> Allantoin + CO2 + Hydrogen peroxide in the cytosol. Uricase (EC 1.7.3.3), no gene assigned.